L_lactis_NZ9000 (DriesClose/Validation-PaRMMoSaHN): (R)-cysteate degradation
Organism: an organism or community that the file does not name
7 reactions and 3 genes.

1. L-Aspartate:2-oxoglutarate aminotransferase (rxn00260_c0), EC 2.6.1.1
   2-Oxoglutarate + L-Aspartate ⇌ L-Glutamate + Oxaloacetate  (cytosol)
   Genes: KDHFCO_00365 or KDHFCO_00920 or KDHFCO_10455

2. L-Phenylalanine:2-oxoglutarate aminotransferase (rxn00493_c0), EC 2.6.1.1, 2.6.1.57, 2.6.1.27
   2-Oxoglutarate + L-Phenylalanine ⇌ L-Glutamate + Phenylpyruvate  (cytosol)
   Genes: KDHFCO_00365 or KDHFCO_00920 or KDHFCO_10455

3. L-Tyrosine:2-oxoglutarate aminotransferase (rxn00527_c0), EC 2.6.1.1
   2-Oxoglutarate + L-Tyrosine ⇌ L-Glutamate + p-hydroxyphenylpyruvate  (cytosol)
   Genes: KDHFCO_00365 or KDHFCO_00920 or KDHFCO_10455

4. L-Cysteine:2-oxoglutarate aminotransferase (rxn00647_c0), EC 2.6.1.1
   2-Oxoglutarate + L-Cysteine ⇌ L-Glutamate + Mercaptopyruvate  (cytosol)
   Genes: KDHFCO_00365 or KDHFCO_00920 or KDHFCO_10455

5. L-Cysteate:2-oxoglutarate aminotransferase (rxn01757_c0), EC 2.6.1.1
   2-Oxoglutarate + L-Cysteate ⇌ L-Glutamate + 3-Sulfopyruvate  (cytosol)
   Genes: KDHFCO_00365 or KDHFCO_00920 or KDHFCO_10455

6. 3-Sulfino-L-alanine:2-oxoglutarate aminotransferase (rxn01906_c0), EC 2.6.1.1
   2-Oxoglutarate + 3-Sulfinoalanine ⇌ L-Glutamate + 3-Sulfinopyruvate  (cytosol)
   Genes: KDHFCO_00365 or KDHFCO_00920 or KDHFCO_10455

7. L-erythro-4-Hydroxyglutamate:2-oxoglutarate aminotransferase (rxn15507_c0), EC 2.6.1.1
   2-Oxoglutarate + (2S,4R)-2-amino-4-hydroxypentanedioate ⇌ L-Glutamate + (2R)-2-hydroxy-4-oxopentanedioate  (cytosol)
   Genes: KDHFCO_00365 or KDHFCO_00920 or KDHFCO_10455